Ascorbate and aldarate metabolism in Corynebacterium diphtheriae (strain INCA 402)
Subsystem of Path2Models BMID000000141834, a genome-scale metabolic model of Corynebacterium diphtheriae (strain INCA 402). It holds 2 reactions and 3 genes.
The model assigns no subsystems; reactions are grouped by the KEGG pathway of their KEGG reaction, so a group may be only a fragment of its pathway. Arrows are two-way because the pipeline did not curate directions.

1. UDP-glucose:NAD+ 6-oxidoreductase, EC 1.1.1.22
   H2O + UDP-D-glucose(2-) + 2 NAD(+) ⇌ 3 H(+) + 2 NADH(2-) + UDP-alpha-D-glucuronate(3-)  (intracellular)
   Genes: CDB402_2004 or MetaCyc_GI1X_2054_MONOMER

2. R07671, EC 2.7.1.69
   ascorbate + Protein N(pi)-phospho-L-histidine ⇌ Protein histidine + L-ascorbate-6-phosphate  (intracellular)
   Genes: CDB402_2193